One subsystem of AGORA2 Acinetobacter baumannii AB 2008 15 71, a genome-scale metabolic model of Acinetobacter baumannii AB 2008 15 71, version 2.01: 310 reactions (part 2 of 2).

153. Glycyl-L-phenylalanine transport via ABC system, periplasmatic
   ATP [cytosol] + Glycylphenylalanine [periplasm] + H2O [cytosol] => ADP [cytosol] + Glycylphenylalanine [cytosol] + H+ [cytosol] + phosphate [cytosol]

154. Glycylproline diffusion extracellular to periplasm
   Glycylproline [extracellular space] <=> Glycylproline [periplasm]

155. Glycyl-L-proline transport via ABC system, periplasmatic
   ATP [cytosol] + Glycylproline [periplasm] + H2O [cytosol] => ADP [cytosol] + Glycylproline [cytosol] + H+ [cytosol] + phosphate [cytosol]

156. Glycyl-L-tyrosine diffusion extracellular to periplasm
   Glycyl-L-tyrosine [extracellular space] <=> Glycyl-L-tyrosine [periplasm]

157. Glycyl-L-tyrosine transport via ABC system, periplasmatic
   ATP [cytosol] + Glycyl-L-tyrosine [periplasm] + H2O [cytosol] => ADP [cytosol] + Glycyl-L-tyrosine [cytosol] + H+ [cytosol] + phosphate [cytosol]

158. Glycine diffusion extracellular to periplasm
   Glycine [extracellular space] <=> Glycine [periplasm]

159. Glycine Reversible Transport via Proton Symport, periplasmatic
   Glycine [periplasm] + H+ [periplasm] <=> Glycine [cytosol] + H+ [cytosol]

160. Water diffusion extracellular to periplasm
   H2O [extracellular space] <=> H2O [periplasm]

161. H2O Transport via Diffusion, periplasmatic
   H2O [periplasm] <=> H2O [cytosol]

162. Malonate diffusion extracellular to periplasm
   Malonate [extracellular space] <=> Malonate [periplasm]

163. Transport of malonate [extraorganism-cytosol](secondary symport), periplasmatic
   Malonate [periplasm] + Sodium [periplasm] <=> Malonate [cytosol] + Sodium [cytosol]

164. Hexadecanoate (n-C16:0) diffusion extracellular to periplasm
   Hexadecanoate (n-C16:0) [extracellular space] <=> Hexadecanoate (n-C16:0) [periplasm]

165. Hexadecanoate transport via proton symport, periplasmatic
   H+ [periplasm] + Hexadecanoate (n-C16:0) [periplasm] => H+ [cytosol] + Hexadecanoate (n-C16:0) [cytosol]

166. hexanesulfonate diffusion extracellular to periplasm
   hexanesulfonate [extracellular space] <=> hexanesulfonate [periplasm]

167. hexanesulfonate transport via ABC system, periplasmatic
   ATP [cytosol] + H2O [cytosol] + hexanesulfonate [periplasm] => ADP [cytosol] + H+ [cytosol] + hexanesulfonate [cytosol] + phosphate [cytosol]

168. Mercury (Hg+2) ABC transporter, periplasmatic
   ATP [cytosol] + H2O [cytosol] + Hg2+ [cytosol] => ADP [cytosol] + H+ [cytosol] + Hg2+ [periplasm] + phosphate [cytosol]

169. Hg2+ diffusion extracellular to periplasm
   Hg2+ [extracellular space] <=> Hg2+ [periplasm]

170. L-histidine diffusion extracellular to periplasm
   L-histidine [extracellular space] <=> L-histidine [periplasm]

171. Transport of L-Histidine by Y+ Transporter, periplasmatic
   L-histidine [cytosol] <=> L-histidine [periplasm]

172. L histidine transport in via proton symport, periplasmatic
   H+ [periplasm] + L-histidine [periplasm] => H+ [cytosol] + L-histidine [cytosol]

173. Hypoxanthine diffusion extracellular to periplasm
   Hypoxanthine [extracellular space] <=> Hypoxanthine [periplasm]

174. Hypoxanthine Transport, periplasmatic
   Hypoxanthine [periplasm] <=> Hypoxanthine [cytosol]

175. proton diffusion extracellular to periplasm
   H+ [extracellular space] <=> H+ [periplasm]

176. L-isoleucine diffusion extracellular to periplasm
   L-isoleucine [extracellular space] <=> L-isoleucine [periplasm]

177. L-isoleucine reversible transport via proton symport, periplasmatic
   H+ [periplasm] + L-isoleucine [periplasm] <=> H+ [cytosol] + L-isoleucine [cytosol]

178. Isethionic acid diffusion extracellular to periplasm
   Isethionic acid [extracellular space] <=> Isethionic acid [periplasm]

179. isethionate transport via ABC system, periplasmatic
   ATP [cytosol] + H2O [cytosol] + Isethionic acid [periplasm] => ADP [cytosol] + H+ [cytosol] + Isethionic acid [cytosol] + phosphate [cytosol]

180. D-lactate diffusion extracellular to periplasm
   D-lactate [extracellular space] <=> D-lactate [periplasm]

181. D-Lactate Transport via Proton Symport, periplasmatic
   H+ [periplasm] + D-lactate [periplasm] <=> H+ [cytosol] + D-lactate [cytosol]

182. L-lactate diffusion extracellular to periplasm
   L-lactate [extracellular space] <=> L-lactate [periplasm]

183. L-Lactate Reversible Transport via Proton Symport, periplasmatic
   H+ [periplasm] + L-lactate [periplasm] <=> H+ [cytosol] + L-lactate [cytosol]

184. L-cysteate(1-) diffusion extracellular to periplasm
   L-cysteate(1-) [extracellular space] <=> L-cysteate(1-) [periplasm]

185. L-cysteate transport via ABC system, periplasmatic
   L-cysteate(1-) [periplasm] + ATP [cytosol] + H2O [cytosol] => L-cysteate(1-) [cytosol] + ADP [cytosol] + H+ [cytosol] + phosphate [cytosol]

186. L-leucine diffusion extracellular to periplasm
   L-leucine [extracellular space] <=> L-leucine [periplasm]

187. L-leucine reversible transport via proton symport, periplasmatic
   H+ [periplasm] + L-leucine [periplasm] <=> H+ [cytosol] + L-leucine [cytosol]

188. L-lysine diffusion extracellular to periplasm
   L-lysine [extracellular space] <=> L-lysine [periplasm]

189. L-lysine transport out via proton antiport (cytoplasm to extracellular), periplasmatic
   H+ [periplasm] + L-lysine [cytosol] => H+ [cytosol] + L-lysine [periplasm]

190. Maltose diffusion extracellular to periplasm
   Maltose [extracellular space] <=> Maltose [periplasm]

191. maltose transport via PEP:Pyr PTS, periplasmatic
   Maltose [periplasm] + Phosphoenolpyruvate [cytosol] => Maltose 6-phosphate [cytosol] + Pyruvate [cytosol]

192. (S)-malate(2-) diffusion extracellular to periplasm
   L-malate [extracellular space] <=> L-malate [periplasm]

193. Malate transport via proton symport (2 H), periplasmatic
   2 H+ [periplasm] + L-malate [periplasm] => 2 H+ [cytosol] + L-malate [cytosol]

194. L-malate reversible transport via proton symport, periplasmatic
   H+ [periplasm] + L-malate [periplasm] <=> H+ [cytosol] + L-malate [cytosol]

195. D-Mannose diffusion extracellular to periplasm
   D-Mannose [extracellular space] <=> D-Mannose [periplasm]

196. D-mannose transport via PEP:Pyr PTS, periplasmatic
   D-Mannose [periplasm] + Phosphoenolpyruvate [cytosol] => D-Mannose 6-phosphate [cytosol] + Pyruvate [cytosol]

197. methanol diffusion extracellular to periplasm
   methanol [extracellular space] <=> methanol [periplasm]

198. Methanol Diffusion, periplasmatic
   methanol [periplasm] <=> methanol [cytosol]

199. L-methionyl-L-alanine diffusion extracellular to periplasm
   L-methionyl-L-alanine [extracellular space] <=> L-methionyl-L-alanine [periplasm]

200. L-methionyl-L-alanine transport via ABC system, periplasmatic
   ATP [cytosol] + H2O [cytosol] + L-methionyl-L-alanine [periplasm] => ADP [cytosol] + H+ [cytosol] + L-methionyl-L-alanine [cytosol] + phosphate [cytosol]

201. L-methionine-R-sulfoxide diffusion extracellular to periplasm
   L-methionine-R-sulfoxide [extracellular space] <=> L-methionine-R-sulfoxide [periplasm]

202. L-methionine R-oxide transport via ABC system, periplasmatic
   ATP [cytosol] + H2O [cytosol] + L-methionine-R-sulfoxide [periplasm] => ADP [cytosol] + H+ [cytosol] + L-methionine-R-sulfoxide [cytosol] + phosphate [cytosol]

203. L-Methionine Sulfoxide diffusion extracellular to periplasm
   L-Methionine Sulfoxide [extracellular space] <=> L-Methionine Sulfoxide [periplasm]

204. L-methionine S-oxide transport via ABC system, periplasmatic
   ATP [cytosol] + H2O [cytosol] + L-Methionine Sulfoxide [periplasm] => ADP [cytosol] + H+ [cytosol] + L-Methionine Sulfoxide [cytosol] + phosphate [cytosol]

205. D-Methionine diffusion extracellular to periplasm
   D-Methionine [extracellular space] <=> D-Methionine [periplasm]

206. D-methionine transport via ABC system, periplasmatic
   ATP [cytosol] + H2O [cytosol] + D-Methionine [periplasm] => ADP [cytosol] + H+ [cytosol] + D-Methionine [cytosol] + phosphate [cytosol]

207. L-methionine diffusion extracellular to periplasm
   L-methionine [extracellular space] <=> L-methionine [periplasm]

208. L-methionine transport via ABC system, periplasmatic
   ATP [cytosol] + H2O [cytosol] + L-methionine [periplasm] => ADP [cytosol] + H+ [cytosol] + L-methionine [cytosol] + phosphate [cytosol]

209. magnesium diffusion extracellular to periplasm
   magnesium [extracellular space] <=> magnesium [periplasm]

210. magnesium transport via ABC system, periplasmatic
   ATP [cytosol] + H2O [cytosol] + magnesium [periplasm] => ADP [cytosol] + H+ [cytosol] + magnesium [cytosol] + phosphate [cytosol]

211. magnesium transport in/out via permease (no H+), periplasmatic
   magnesium [cytosol] <=> magnesium [periplasm]

212. Menaquinone Secretion/ Uptake (Menaquinone 8), periplasmatic
   Menaquinone 8 [cytosol] <=> Menaquinone 8 [periplasm]

213. Menaquinone 8 diffusion extracellular to periplasm
   Menaquinone 8 [extracellular space] <=> Menaquinone 8 [periplasm]

214. Mn2+ diffusion extracellular to periplasm
   Mn2+ [extracellular space] <=> Mn2+ [periplasm]

215. manganese transport in via proton symport, periplasmatic
   H+ [periplasm] + Mn2+ [periplasm] => H+ [cytosol] + Mn2+ [cytosol]

216. D-Mannitol diffusion extracellular to periplasm
   D-Mannitol [extracellular space] <=> D-Mannitol [periplasm]

217. mannitol transport via PEP:Pyr PTS, periplasmatic
   D-Mannitol [periplasm] + Phosphoenolpyruvate [cytosol] => D-Mannitol 1-phosphate [cytosol] + Pyruvate [cytosol]

218. 3-(n-Morpholino)Propanesulfonic Acid diffusion extracellular to periplasm
   3-(n-Morpholino)Propanesulfonic Acid [extracellular space] <=> 3-(n-Morpholino)Propanesulfonic Acid [periplasm]

219. MOPS transport via ABC system, periplasmatic
   ATP [cytosol] + H2O [cytosol] + 3-(n-Morpholino)Propanesulfonic Acid [periplasm] => ADP [cytosol] + H+ [cytosol] + 3-(n-Morpholino)Propanesulfonic Acid [cytosol] + phosphate [cytosol]

220. methanesulfonate diffusion extracellular to periplasm
   methanesulfonate [extracellular space] <=> methanesulfonate [periplasm]

221. methanesulfonate transport via ABC system (periplasm), periplasmatic
   ATP [cytosol] + H2O [cytosol] + methanesulfonate [periplasm] => ADP [cytosol] + H+ [cytosol] + methanesulfonate [cytosol] + phosphate [cytosol]

222. Sodium diffusion extracellular to periplasm
   Sodium [extracellular space] <=> Sodium [periplasm]

223. Nicotinate diffusion extracellular to periplasm
   Nicotinate [extracellular space] <=> Nicotinate [periplasm]

224. Uptake of Nicotinic Acid , periplasmatic
   Nicotinate [periplasm] => Nicotinate [cytosol]

225. Nitrosochloramphenicol diffusion extracellular to periplasm
   Nitrosochloramphenicol [extracellular space] <=> Nitrosochloramphenicol [periplasm]

226. Nitrosochloramphenicol transport, reversible, hypothetical reaction, periplasmatic
   Nitrosochloramphenicol [periplasm] <=> Nitrosochloramphenicol [cytosol]

227. Transport of Ammonium ion, periplasmatic
   Ammonium [periplasm] <=> Ammonium [cytosol]

228. Ammonium diffusion extracellular to periplasm
   Ammonium [extracellular space] <=> Ammonium [periplasm]

229. NMN diffusion extracellular to periplasm
   NMN [extracellular space] <=> NMN [periplasm]

230. NMN permease, periplasmatic
   NMN [periplasm] => NMN [cytosol]

231. Nitrite diffusion extracellular to periplasm
   Nitrite [extracellular space] <=> Nitrite [periplasm]

232. Nitrate diffusion extracellular to periplasm
   Nitrate [extracellular space] <=> Nitrate [periplasm]

233. nitrate transport via ABC system, periplasmatic, EC 3.6.3.26
   ATP [cytosol] + H2O [cytosol] + Nitrate [periplasm] => ADP [cytosol] + H+ [cytosol] + Nitrate [cytosol] + phosphate [cytosol]

234. nitrate transport in via proton symport, periplasmatic
   H+ [periplasm] + Nitrate [periplasm] => H+ [cytosol] + Nitrate [cytosol]

235. Nitrazepam, Benzalin, Neozepam diffusion extracellular to periplasm
   Nitrazepam, Benzalin, Neozepam [extracellular space] <=> Nitrazepam, Benzalin, Neozepam [periplasm]

236. Nitrazepam transport, reversible, hypothetical reaction, periplasmatic
   Nitrazepam, Benzalin, Neozepam [periplasm] <=> Nitrazepam, Benzalin, Neozepam [cytosol]

237. O2 transport in via diffusion, periplasmatic
   O2 [periplasm] => O2 [cytosol]

238. O2 diffusion extracellular to periplasm
   O2 [extracellular space] <=> O2 [periplasm]

239. octadecanoate (n-C18:0) diffusion extracellular to periplasm
   octadecanoate (n-C18:0) [extracellular space] <=> octadecanoate (n-C18:0) [periplasm]

240. Octadecanoate transport via proton symport, periplasmatic
   H+ [periplasm] + octadecanoate (n-C18:0) [periplasm] => H+ [cytosol] + octadecanoate (n-C18:0) [cytosol]

241. Oxalate secretion by diffusion, periplasmatic
   oxalate(2-) [cytosol] => oxalate(2-) [periplasm]

242. oxalate(2-) diffusion extracellular to periplasm
   oxalate(2-) [extracellular space] <=> oxalate(2-) [periplasm]

243. phenylacetate diffusion extracellular to periplasm
   phenylacetate [extracellular space] <=> phenylacetate [periplasm]

244. phenylacetate transport in via proton symporter, periplasmatic
   H+ [periplasm] + phenylacetate [periplasm] <=> H+ [cytosol] + phenylacetate [cytosol]

245. Lead diffusion extracellular to periplasm
   Lead [extracellular space] <=> Lead [periplasm]

246. Lead (Pb+2) ABC transporter, periplasmatic
   ATP [cytosol] + H2O [cytosol] + Lead [cytosol] => ADP [cytosol] + H+ [cytosol] + Lead [periplasm] + phosphate [cytosol]

247. Protoheme diffusion extracellular to periplasm
   Protoheme [extracellular space] <=> Protoheme [periplasm]

248. Heme transport via ABC system, periplasmatic
   ATP [cytosol] + H2O [cytosol] + Protoheme [periplasm] => ADP [cytosol] + H+ [cytosol] + Protoheme [cytosol] + phosphate [cytosol]

249. L-phenylalanine diffusion extracellular to periplasm
   L-phenylalanine [extracellular space] <=> L-phenylalanine [periplasm]

250. L-phenylalanine transport via proton symport, periplasmatic
   H+ [periplasm] + L-phenylalanine [periplasm] => H+ [cytosol] + L-phenylalanine [cytosol]

251. Transport of L-Phenylalanine  via Diffusion, periplasmatic
   L-phenylalanine [periplasm] <=> L-phenylalanine [cytosol]

252. keto-phenylpyruvate diffusion extracellular to periplasm
   keto-phenylpyruvate [extracellular space] <=> keto-phenylpyruvate [periplasm]

253. Phenylpyruvate transport in via proton symport reversible, periplasmatic
   H+ [periplasm] + keto-phenylpyruvate [periplasm] <=> H+ [cytosol] + keto-phenylpyruvate [cytosol]

254. Pimelate diffusion extracellular to periplasm
   Pimelate [extracellular space] <=> Pimelate [periplasm]

255. pimelate transport via diffusion, reversible, periplasmatic
   Pimelate [periplasm] <=> Pimelate [cytosol]

256. phosphate transport via ABC system, periplasmatic
   ATP [cytosol] + H2O [cytosol] + phosphate [periplasm] => ADP [cytosol] + H+ [cytosol] + 2 phosphate [cytosol]

257. PIt6b irreversible, periplasmatic
   H+ [periplasm] + phosphate [periplasm] => H+ [cytosol] + phosphate [cytosol]

258. PIt7ir, periplasmatic
   3 Sodium [periplasm] + phosphate [periplasm] => 3 Sodium [cytosol] + phosphate [cytosol]

259. hydrogenphosphate diffusion extracellular to periplasm
   phosphate [extracellular space] <=> phosphate [periplasm]

260. (R)-Pantothenate diffusion extracellular to periplasm
   (R)-Pantothenate [extracellular space] <=> (R)-Pantothenate [periplasm]

261. Pantothenate sodium symporter, periplasmatic
   Sodium [periplasm] + (R)-Pantothenate [periplasm] => Sodium [cytosol] + (R)-Pantothenate [cytosol]

262. Diphosphate export via proton symport, periplasmatic
   H+ [cytosol] + Diphosphate [cytosol] => H+ [periplasm] + Diphosphate [periplasm]

263. Diphosphate diffusion extracellular to periplasm
   Diphosphate [extracellular space] <=> Diphosphate [periplasm]

264. L-proline diffusion extracellular to periplasm
   L-proline [extracellular space] <=> L-proline [periplasm]

265. Transport of Proline via Pat4, periplasmatic
   L-proline [periplasm] <=> L-proline [cytosol]

266. L-proline transport via ABC system, periplasmatic
   ATP [cytosol] + H2O [cytosol] + L-proline [periplasm] => ADP [cytosol] + H+ [cytosol] + phosphate [cytosol] + L-proline [cytosol]

267. L proline transport in via proton symport, periplasmatic
   H+ [periplasm] + L-proline [periplasm] => H+ [cytosol] + L-proline [cytosol]

268. Na+/Proline-L Symporter, periplasmatic
   Sodium [periplasm] + L-proline [periplasm] => Sodium [cytosol] + L-proline [cytosol]

269. Riboflavin diffusion extracellular to periplasm
   Riboflavin [extracellular space] <=> Riboflavin [periplasm]

270. riboflavin transport in via proton symport reversible, periplasmatic
   H+ [periplasm] + Riboflavin [periplasm] <=> H+ [cytosol] + Riboflavin [cytosol]

271. Salicin diffusion extracellular to periplasm
   Salicin [extracellular space] <=> Salicin [periplasm]

272. salicin transport via PEP:Pyr PTS, periplasmatic
   Phosphoenolpyruvate [cytosol] + Salicin [periplasm] => Pyruvate [cytosol] + Salicin 6-phosphate [cytosol]

273. D-glucitol diffusion extracellular to periplasm
   D-glucitol [extracellular space] <=> D-glucitol [periplasm]

274. D sorbitol transport via PEPPyr PTS, periplasmatic
   Phosphoenolpyruvate [cytosol] + D-glucitol [periplasm] => Pyruvate [cytosol] + D-Sorbitol 6-phosphate [cytosol]

275. D-serine diffusion extracellular to periplasm
   D-serine [extracellular space] <=> D-serine [periplasm]

276. d_Serine transport via proton symport, periplasmatic
   H+ [periplasm] + D-serine [periplasm] <=> H+ [cytosol] + D-serine [cytosol]

277. L-serine diffusion extracellular to periplasm
   L-serine [extracellular space] <=> L-serine [periplasm]

278. L-serine reversible transport via proton symport, periplasmatic
   H+ [periplasm] + L-serine [periplasm] <=> H+ [cytosol] + L-serine [cytosol]

279. sulfate diffusion extracellular to periplasm
   sulfate [extracellular space] <=> sulfate [periplasm]

280. sulfate transport in via proton symport, periplasmatic
   H+ [periplasm] + sulfate [periplasm] <=> H+ [cytosol] + sulfate [cytosol]

281. sulfate transport via ABC system, periplasmatic, EC 3.6.3.25
   ATP [cytosol] + H2O [cytosol] + sulfate [periplasm] => ADP [cytosol] + H+ [cytosol] + phosphate [cytosol] + sulfate [cytosol]

282. Spermidine diffusion extracellular to periplasm
   Spermidine [extracellular space] <=> Spermidine [periplasm]

283. spermidine transport via ABC system, periplasmatic, EC 3.6.3.31
   ATP [cytosol] + H2O [cytosol] + Spermidine [periplasm] => ADP [cytosol] + H+ [cytosol] + phosphate [cytosol] + Spermidine [cytosol]

284. Succinate diffusion extracellular to periplasm
   Succinate [extracellular space] <=> Succinate [periplasm]

285. succinate transport via proton symport (2 H), periplasmatic
   2 H+ [periplasm] + Succinate [periplasm] => 2 H+ [cytosol] + Succinate [cytosol]

286. Succinate transport via diffusion, periplasmatic
   Succinate [cytosol] <=> Succinate [periplasm]

287. Sucrose diffusion extracellular to periplasm
   Sucrose [extracellular space] <=> Sucrose [periplasm]

288. sucrose transport via PEP:Pyr PTS, periplasmatic
   Phosphoenolpyruvate [cytosol] + Sucrose [periplasm] => Pyruvate [cytosol] + Sucrose 6-phosphate [cytosol]

289. sulfoacetate diffusion extracellular to periplasm
   sulfoacetate [extracellular space] <=> sulfoacetate [periplasm]

290. sulfoacetate transport via ABC system, periplasmatic
   ATP [cytosol] + H2O [cytosol] + sulfoacetate [periplasm] => ADP [cytosol] + H+ [cytosol] + phosphate [cytosol] + sulfoacetate [cytosol]

291. Taurine diffusion extracellular to periplasm
   Taurine [extracellular space] <=> Taurine [periplasm]

292. taurine transport via ABC system, periplasmatic, EC 3.6.3.36
   ATP [cytosol] + H2O [cytosol] + Taurine [periplasm] => ADP [cytosol] + H+ [cytosol] + phosphate [cytosol] + Taurine [cytosol]

293. Thiamin diffusion extracellular to periplasm
   Thiamin [extracellular space] <=> Thiamin [periplasm]

294. Thiamine Transport in via Proton Antiport, periplasmatic
   H+ [cytosol] + Thiamin [periplasm] <=> H+ [periplasm] + Thiamin [cytosol]

295. Trehalose diffusion extracellular to periplasm
   Trehalose [extracellular space] <=> Trehalose [periplasm]

296. trehalose transport via PEP:Pyr PTS, periplasmatic, EC 2.7.1.69
   Phosphoenolpyruvate [cytosol] + Trehalose [periplasm] => Pyruvate [cytosol] + alpha,alpha-Trehalose 6-phosphate [cytosol]

297. L-tryptophan diffusion extracellular to periplasm
   L-tryptophan [extracellular space] <=> L-tryptophan [periplasm]

298. L-tryptophan reversible transport via proton symport, periplasmatic
   H+ [periplasm] + L-tryptophan [periplasm] <=> H+ [cytosol] + L-tryptophan [cytosol]

299. thiosulfate(2-) diffusion extracellular to periplasm
   thiosulfate(2-) [extracellular space] <=> thiosulfate(2-) [periplasm]

300. thiosulfate transport via ABC system, periplasmatic, EC 3.6.3.25
   ATP [cytosol] + H2O [cytosol] + thiosulfate(2-) [periplasm] => ADP [cytosol] + H+ [cytosol] + phosphate [cytosol] + thiosulfate(2-) [cytosol]

301. tetradecanoate (n-C14:0) diffusion extracellular to periplasm
   tetradecanoate (n-C14:0) [extracellular space] <=> tetradecanoate (n-C14:0) [periplasm]

302. Tetradecanoate transport via proton symport, periplasmatic
   H+ [periplasm] + tetradecanoate (n-C14:0) [periplasm] => H+ [cytosol] + tetradecanoate (n-C14:0) [cytosol]

303. L-tyrosine diffusion extracellular to periplasm
   L-tyrosine [extracellular space] <=> L-tyrosine [periplasm]

304. L-tyrosine reversible transport via proton symport, periplasmatic
   H+ [periplasm] + L-tyrosine [periplasm] <=> H+ [cytosol] + L-tyrosine [cytosol]

305. uracil diffusion extracellular to periplasm
   uracil [extracellular space] <=> uracil [periplasm]

306. uracil transport in via proton symport, periplasmatic
   H+ [periplasm] + uracil [periplasm] => H+ [cytosol] + uracil [cytosol]

307. L-valine diffusion extracellular to periplasm
   L-valine [extracellular space] <=> L-valine [periplasm]

308. L-valine reversible transport via proton symport, periplasmatic
   H+ [periplasm] + L-valine [periplasm] <=> H+ [cytosol] + L-valine [cytosol]

309. Xanthine diffusion extracellular to periplasm
   Xanthine [extracellular space] <=> Xanthine [periplasm]

310. xanthine transport in via proton symport, periplasmatic
   H+ [periplasm] + Xanthine [periplasm] => H+ [cytosol] + Xanthine [cytosol]

Subsystem: Transport, periplasmatic